AGORA2 Salmonella enterica subsp enterica serovar Virchow str SL491: Squalene and cholesterol synthesis
Organism: Salmonella enterica subsp enterica serovar Virchow str SL491
4 reactions and 7 genes.

reaction | equation | compartment | EC | gene rule | PMID
DPMVDc: Diphosphomevalonate Decarboxylase, Cytosol | (R)-5-Diphosphomevalonate + ATP => ADP + Carbon dioxide + Isopentenyl diphosphate + hydrogenphosphate | cytosol | - | WP_000137628.1 | -
IPDDI: Isopentenyl-Diphosphate D-Isomerase | Isopentenyl diphosphate <=> Dimethylallyl diphosphate | cytosol | 5.3.3.2 | WP_000133995.1 or SEV_RS09425 | -
FDPDPL: (2E,6E)-farnesyl-diphosphate diphosphate-lyase(alpha-farnesene-forming) | Farnesyl diphosphate <=> alpha-Farnesene + Diphosphate | cytosol | - | WP_000918457.1 or SEV_RS12540 | -
MEVK1c: Mevalonate Kinase (ATP) Cytosol | ATP + (R)-mevalonate => (R)-5-phosphonatomevalonate(3-) + ADP + proton | cytosol | - | SEV_RS04030 or WP_001219277.1 | -

Genes: WP_000137628.1, WP_000918457.1, SEV_RS12540, WP_000133995.1, SEV_RS09425, SEV_RS04030, WP_001219277.1